Biosynthesis of cofactors - Nocardia sp. CS682 (part 2 of 2)
KEGG pathway noz01240
Organism: Nocardia sp. CS682 (Prokaryotes > Bacteria > Actinomycetota > Nocardia)
Genes are placed on KEGG's reference pathway by orthology. The organism may not use every step.

NAD biosynthesis, tryptophan => quinolinate => NAD (module M00912, partly present):
(5) 3-Hydroxyanthranilate => 2-Amino-3-carboxymuconate semialdehyde. Reaction R02665. No gene is listed for this step.
(6) 2-Amino-3-carboxymuconate semialdehyde => Quinolinate. Quinolinate + H2O <=> 2-Amino-3-carboxymuconate semialdehyde (R04293). Non-enzymatic.
(7) Quinolinate => Nicotinate D-ribonucleotide. Reaction R03348 (DMB37_32740), as in step 3 of module M00115.
(8) Nicotinate D-ribonucleotide => Deamino-NAD+. Reaction R03005 (DMB37_30055), as in step 4 of module M00115.
(9) Deamino-NAD+ => NAD+. Reaction R00189 (DMB37_11265), as in step 5 of module M00115. Alternatively: Reaction R00257 (DMB37_18370), as in step 5 of module M00115.

Riboflavin biosynthesis, plants and bacteria, GTP => riboflavin/FMN/FAD (module M00125, partly present):
(1) GTP => 2,5-Diamino-6-(5-phospho-D-ribosylamino)pyrimidin-4(3H)-one. GTP + 4 H2O <=> Formate + 2,5-Diamino-6-(5-phospho-D-ribosylamino)pyrimidin-4(3H)-one + 2 Orthophosphate (R00425, EC 3.5.4.25). Catalysed by GTP cyclohydrolase II: DMB37_01695; 3,4-dihydroxy 2-butanone 4-phosphate synthase / GTP cyclohydrolase II: DMB37_07135.
(2) 2,5-Diamino-6-(5-phospho-D-ribosylamino)pyrimidin-4(3H)-one => 5-Amino-6-(5'-phosphoribosylamino)uracil. Reaction R03459. No gene is listed for this step.
(3) 5-Amino-6-(5'-phosphoribosylamino)uracil => 5-Amino-6-(5'-phospho-D-ribitylamino)uracil. Reaction R03458. No gene is listed for this step.
(4) 5-Amino-6-(5'-phospho-D-ribitylamino)uracil => 5-Amino-6-(1-D-ribitylamino)uracil. Reaction R07280. No gene is listed for this step.
(5) New starting compound: D-Ribulose 5-phosphate => L-3,4-Dihydroxybutan-2-one 4-phosphate. D-Ribulose 5-phosphate <=> L-3,4-Dihydroxybutan-2-one 4-phosphate + Formate (R07281, EC 4.1.99.12). Catalysed by 3,4-dihydroxy 2-butanone 4-phosphate synthase / GTP cyclohydrolase II: DMB37_07135.
(6) 5-Amino-6-(1-D-ribitylamino)uracil + L-3,4-Dihydroxybutan-2-one 4-phosphate => 6,7-Dimethyl-8-(D-ribityl)lumazine. 5-Amino-6-(1-D-ribitylamino)uracil + L-3,4-Dihydroxybutan-2-one 4-phosphate <=> 6,7-Dimethyl-8-(D-ribityl)lumazine + 2 H2O + Orthophosphate (R04457, EC 2.5.1.78). Catalysed by 6,7-dimethyl-8-ribityllumazine synthase: DMB37_07130.
(7) 6,7-Dimethyl-8-(D-ribityl)lumazine => Riboflavin. 2 6,7-Dimethyl-8-(D-ribityl)lumazine <=> Riboflavin + 5-Amino-6-(1-D-ribitylamino)uracil (R00066, EC 2.5.1.9). Catalysed by riboflavin synthase: DMB37_07140.
(8) Riboflavin => FMN. ATP + Riboflavin <=> ADP + FMN (R00549, EC 2.7.1.26). Catalysed by riboflavin kinase / FMN adenylyltransferase: DMB37_09210.
(9) FMN => FAD. ATP + FMN <=> Diphosphate + FAD (R00161, EC 2.7.7.2). Catalysed by riboflavin kinase / FMN adenylyltransferase: DMB37_09210.

Pimeloyl-ACP biosynthesis, BioC-BioH pathway, malonyl-ACP => pimeloyl-ACP (module M00572, partly present):
(1) Malonyl-[acyl-carrier protein] => Malonyl-[acp] methyl ester. Reaction R09543. No gene is listed for this step.
(2) Malonyl-[acp] methyl ester => 3-Ketoglutaryl-[acp] methyl ester. Malonyl-[acp] methyl ester + Malonyl-[acyl-carrier protein] <=> 3-Ketoglutaryl-[acp] methyl ester + CO2 + Acyl-carrier protein (R10115, EC 2.3.1.179). Catalysed by 3-oxoacyl-[acyl-carrier-protein] synthase II: DMB37_02565, DMB37_02570, DMB37_02580, DMB37_02605, DMB37_33215.
(3) 3-Ketoglutaryl-[acp] methyl ester => 3-Hydroxyglutaryl-[acp] methyl ester. 3-Ketoglutaryl-[acp] methyl ester + NADPH + H+ <=> 3-Hydroxyglutaryl-[acp] methyl ester + NADP+ (R10116, EC 1.1.1.100). Catalysed by 3-oxoacyl-[acyl-carrier protein] reductase: DMB37_00840, DMB37_00845, DMB37_01240, DMB37_02400, DMB37_02630, DMB37_04745, DMB37_05245, DMB37_08425, DMB37_09005, DMB37_16020, DMB37_19640, DMB37_22805, DMB37_27995, DMB37_34290, DMB37_34450.
(4) 3-Hydroxyglutaryl-[acp] methyl ester => Enoylglutaryl-[acp] methyl ester. 3-Hydroxyglutaryl-[acp] methyl ester <=> Enoylglutaryl-[acp] methyl ester + H2O (R10117, EC 4.2.1.59). Catalysed by 3-hydroxyacyl-[acyl-carrier-protein] dehydratase: DMB37_02575, DMB37_02600.
(5) Enoylglutaryl-[acp] methyl ester => Glutaryl-[acp] methyl ester. Reaction R10118. No gene is listed for this step.
(6) Glutaryl-[acp] methyl ester => 3-Ketopimeloyl-[acp] methyl ester. Glutaryl-[acp] methyl ester + Malonyl-[acyl-carrier protein] <=> 3-Ketopimeloyl-[acp] methyl ester + CO2 + Acyl-carrier protein (R10119, EC 2.3.1.179). Catalysed by 3-oxoacyl-[acyl-carrier-protein] synthase II: DMB37_02565, DMB37_02570, DMB37_02580, DMB37_02605, DMB37_33215.
(7) 3-Ketopimeloyl-[acp] methyl ester => 3-Hydroxypimeloyl-[acp] methyl ester. 3-Ketopimeloyl-[acp] methyl ester + NADPH + H+ <=> 3-Hydroxypimeloyl-[acp] methyl ester + NADP+ (R10120, EC 1.1.1.100). Catalysed by 3-oxoacyl-[acyl-carrier protein] reductase: DMB37_00840, DMB37_00845, DMB37_01240, DMB37_02400, DMB37_02630, DMB37_04745, DMB37_05245, DMB37_08425, DMB37_09005, DMB37_16020, DMB37_19640, DMB37_22805, DMB37_27995, DMB37_34290, DMB37_34450.
(8) 3-Hydroxypimeloyl-[acp] methyl ester => Enoylpimeloyl-[acp] methyl ester. 3-Hydroxypimeloyl-[acp] methyl ester <=> Enoylpimeloyl-[acp] methyl ester + H2O (R10121, EC 4.2.1.59). Catalysed by 3-hydroxyacyl-[acyl-carrier-protein] dehydratase: DMB37_02575, DMB37_02600.
(9) Enoylpimeloyl-[acp] methyl ester => Pimeloyl-[acyl-carrier protein] methyl ester. Reaction R10122. No gene is listed for this step.
(10) Pimeloyl-[acyl-carrier protein] methyl ester => Pimeloyl-[acyl-carrier protein]. Reaction R09725. No gene is listed for this step.

Thiamine biosynthesis, prokaryotes, AIR (+ DXP/glycine) => TMP/TPP (module M00895, partly present):
(1) Sulfur-carrier protein => Adenylyl-[sulfur-carrier protein]. Reaction R07459. No gene is listed for this step.
(2) Adenylyl-[sulfur-carrier protein] => Thiocarboxy-[sulfur-carrier protein]. Reaction R07461. No gene is listed for this step.
(3) New starting compound: Glycine => Iminoglycine. Glycine + Oxygen <=> Iminoglycine + Hydrogen peroxide (R07463, EC 1.4.3.19). Catalysed by glycine oxidase: thiO (DMB37_18750).
(4) 1-Deoxy-D-xylulose 5-phosphate + Iminoglycine + Thiocarboxy-[sulfur-carrier protein] => 2-[(2R,5Z)-2-Carboxy-4-methylthiazol-5(2H)-ylidene]ethyl phosphate. 1-Deoxy-D-xylulose 5-phosphate + Iminoglycine + Thiocarboxy-[sulfur-carrier protein] <=> 2-[(2R,5Z)-2-Carboxy-4-methylthiazol-5(2H)-ylidene]ethyl phosphate + Sulfur-carrier protein + 2 H2O (R10247, EC 2.8.1.10). Catalysed by thiazole synthase: thiG (DMB37_18740).
(5) 2-[(2R,5Z)-2-Carboxy-4-methylthiazol-5(2H)-ylidene]ethyl phosphate => 2-(2-Carboxy-4-methylthiazol-5-yl)ethyl phosphate. Reaction R09977. No gene is listed for this step.
(6) New starting compound: Aminoimidazole ribotide => 4-Amino-2-methyl-5-(phosphooxymethyl)pyrimidine. Aminoimidazole ribotide + S-Adenosyl-L-methionine <=> 4-Amino-2-methyl-5-(phosphooxymethyl)pyrimidine + 5'-Deoxyadenosine + L-Methionine + Formate + CO (R03472, EC 4.1.99.17). Catalysed by phosphomethylpyrimidine synthase: DMB37_18565.
(7) 4-Amino-2-methyl-5-(phosphooxymethyl)pyrimidine => 4-Amino-5-hydroxymethyl-2-methylpyrimidine diphosphate. ATP + 4-Amino-2-methyl-5-(phosphooxymethyl)pyrimidine <=> ADP + 4-Amino-5-hydroxymethyl-2-methylpyrimidine diphosphate (R04509, EC 2.7.4.7). Catalysed by hydroxymethylpyrimidine/phosphomethylpyrimidine kinase: thiD (DMB37_18640), thiD (DMB37_35005).
(8) 4-Amino-5-hydroxymethyl-2-methylpyrimidine diphosphate + 2-(2-Carboxy-4-methylthiazol-5-yl)ethyl phosphate => Thiamin monophosphate. 4-Amino-5-hydroxymethyl-2-methylpyrimidine diphosphate + 2-(2-Carboxy-4-methylthiazol-5-yl)ethyl phosphate <=> Thiamin monophosphate + Diphosphate + CO2 (R10712, EC 2.5.1.3). Catalysed by thiamine-phosphate pyrophosphorylase: DMB37_18755.
(9) Thiamin monophosphate => Thiamin diphosphate. ATP + Thiamin monophosphate <=> ADP + Thiamin diphosphate (R00617, EC 2.7.4.16). Catalysed by thiamine-monophosphate kinase: DMB37_10525.

De novo pyrimidine biosynthesis, glutamine (+ PRPP) => UMP (module M00051, partly present):
(1) L-Glutamine => Carbamoyl phosphate. 2 ATP + L-Glutamine + HCO3- + H2O <=> 2 ADP + Orthophosphate + L-Glutamate + Carbamoyl phosphate (R00575, EC 6.3.5.5). Catalysed by carbamoyl-phosphate synthase large subunit: carB (DMB37_07270); carbamoyl-phosphate synthase small subunit: DMB37_07275.
(2) Carbamoyl phosphate => N-Carbamoyl-L-aspartate. Carbamoyl phosphate + L-Aspartate <=> Orthophosphate + N-Carbamoyl-L-aspartate (R01397, EC 2.1.3.2). Catalysed by aspartate carbamoyltransferase catalytic subunit: DMB37_07290.
(3) N-Carbamoyl-L-aspartate => (S)-Dihydroorotate. Reaction R01993. No gene is listed for this step.
(4) (S)-Dihydroorotate => Orotate. (S)-Dihydroorotate + Quinone <=> Orotate + Hydroquinone (R01868, EC 1.3.5.2). Catalysed by dihydroorotate dehydrogenase: DMB37_01675.
(5) Orotate + 5-Phospho-alpha-D-ribose 1-diphosphate => Orotidine 5'-phosphate. Orotidine 5'-phosphate + Diphosphate <=> Orotate + 5-Phospho-alpha-D-ribose 1-diphosphate (R01870, EC 2.4.2.10). Catalysed by orotate phosphoribosyltransferase: DMB37_19020.
(6) Orotidine 5'-phosphate => UMP. Orotidine 5'-phosphate <=> UMP + CO2 (R00965, EC 4.1.1.23). Catalysed by orotidine-5'-phosphate decarboxylase: pyrF (DMB37_07265).

Molybdenum cofactor biosynthesis, GTP => molybdenum cofactor (module M00880, partly present):
(1) GTP => (8S)-3',8-Cyclo-7,8-dihydroguanosine 5'-triphosphate. GTP + S-Adenosyl-L-methionine + Reduced acceptor <=> (8S)-3',8-Cyclo-7,8-dihydroguanosine 5'-triphosphate + 5'-Deoxyadenosine + L-Methionine + Acceptor (R09394, EC 4.1.99.22). Catalysed by GTP 3',8-cyclase: DMB37_11295.
(2) (8S)-3',8-Cyclo-7,8-dihydroguanosine 5'-triphosphate => Precursor Z. (8S)-3',8-Cyclo-7,8-dihydroguanosine 5'-triphosphate + H2O <=> Precursor Z + Diphosphate (R11372, EC 4.6.1.17). Catalysed by cyclic pyranopterin monophosphate synthase: DMB37_11305.
(3) Precursor Z => Molybdopterin. Precursor Z + 2 Thiocarboxy-[sulfur-carrier protein] <=> Molybdopterin + 2 Sulfur-carrier protein (R09395, EC 2.8.1.12). Catalysed by molybdopterin synthase catalytic subunit: DMB37_11310.
(4) Molybdopterin => Adenylated molybdopterin. Reaction R09726. No gene is listed for this step.
(5) Adenylated molybdopterin => Molybdoenzyme molybdenum cofactor. Adenylated molybdopterin + Molybdate <=> Molybdoenzyme molybdenum cofactor + AMP + H2O (R09735, EC 2.10.1.1). Catalysed by molybdopterin molybdotransferase: DMB37_11300, DMB37_16295.

C1-unit interconversion, prokaryotes (module M00140, partly present):
(1) Tetrahydrofolate => 5,10-Methylenetetrahydrofolate. 5,10-Methylenetetrahydrofolate + Glycine + H2O <=> Tetrahydrofolate + L-Serine (R00945, EC 2.1.2.1). Catalysed by glycine hydroxymethyltransferase: DMB37_02115, DMB37_14970.
(2) 5,10-Methylenetetrahydrofolate <=> 5,10-Methenyltetrahydrofolate. 5,10-Methylenetetrahydrofolate + NADP+ <=> 5,10-Methenyltetrahydrofolate + NADPH (R01220, EC 1.5.1.5). Catalysed by methylenetetrahydrofolate dehydrogenase (NADP+) / methenyltetrahydrofolate cyclohydrolase: DMB37_06195.
(3) 5,10-Methenyltetrahydrofolate <=> 10-Formyltetrahydrofolate. 5,10-Methenyltetrahydrofolate + H2O <=> 10-Formyltetrahydrofolate + H+ (R01655, EC 3.5.4.9). Catalysed by methylenetetrahydrofolate dehydrogenase (NADP+) / methenyltetrahydrofolate cyclohydrolase: DMB37_06195; methenyltetrahydrofolate cyclohydrolase: DMB37_06125.
(4) 10-Formyltetrahydrofolate => Tetrahydrofolate. Reaction R00943. No gene is listed for this step.

Further reactions:
- Cobalt-sirohydrochlorin => Cobalt-factor III. Cobalt-sirohydrochlorin + S-Adenosyl-L-methionine <=> Cobalt-factor III + S-Adenosyl-L-homocysteine (R05808, EC 2.1.1.151). Catalysed by precorrin-2 C20-methyltransferase / precorrin-3B C17-methyltransferase: DMB37_05580.
- Cobalt-precorrin 4 => Cobalt-precorrin 5A. Cobalt-precorrin 4 + S-Adenosyl-L-methionine <=> Cobalt-precorrin 5A + S-Adenosyl-L-homocysteine (R05810, EC 2.1.1.271). Catalysed by precorrin-4/cobalt-precorrin-4 C11-methyltransferase: cobM.
- Cobalt-precorrin 5A => Cobalt-precorrin 5B. Cobalt-precorrin 5A + H2O <=> Cobalt-precorrin 5B + Acetaldehyde (R07772, EC 3.7.1.12). Catalysed by cobalt-precorrin 5A hydrolase: DMB37_09420.
- Cobalt-precorrin 6 => Cobalt-dihydro-precorrin 6. Cobalt-precorrin 6 + NADH + H+ <=> Cobalt-dihydro-precorrin 6 + NAD+ (R05812, EC 1.3.1.106). Catalysed by precorrin-6A/cobalt-precorrin-6A reductase: DMB37_05595.
- Cobalt-dihydro-precorrin 6 => Cobalt-precorrin 7. Cobalt-dihydro-precorrin 6 + S-Adenosyl-L-methionine <=> Cobalt-precorrin 7 + S-Adenosyl-L-homocysteine + CO2 (R07774, EC 2.1.1.196). Catalysed by precorrin-6B C5,15-methyltransferase / cobalt-precorrin-6B C5,C15-methyltransferase: DMB37_05600.
- Cobalt-precorrin 7 => Cobalt-precorrin 8. Cobalt-precorrin 7 + S-Adenosyl-L-methionine <=> Cobalt-precorrin 8 + S-Adenosyl-L-homocysteine (R07775, EC 2.1.1.289). Catalysed by precorrin-6B C5,15-methyltransferase / cobalt-precorrin-6B C5,C15-methyltransferase: DMB37_05600.
- Cobalt-precorrin 8 <=> Cobyrinate (R05814, EC 5.4.99.60). Catalysed by precorrin-8X/cobalt-precorrin-8 methylmutase: DMB37_05575.
- Cobyrinate => Cob(II)yrinate a,c diamide. Cobyrinate + 2 L-Glutamine + 2 ATP + 2 H2O <=> Cob(II)yrinate a,c diamide + 2 L-Glutamate + 2 ADP + 2 Orthophosphate (R05815, EC 6.3.5.11). Catalysed by cobyrinic acid a,c-diamide synthase: DMB37_09425.
- 2-Methoxy-6-all-trans-polyprenyl-1,4-benzoquinol => 5-Methoxy-2-methyl-3-(all-trans-polyprenyl)benzene-1,4-diol. S-Adenosyl-L-methionine + 2-Methoxy-6-all-trans-polyprenyl-1,4-benzoquinol <=> S-Adenosyl-L-homocysteine + 5-Methoxy-2-methyl-3-(all-trans-polyprenyl)benzene-1,4-diol (R09737, EC 2.1.1.201). Catalysed by demethylmenaquinone methyltransferase / 2-methoxy-6-polyprenyl-1,4-benzoquinol methylase: DMB37_17365.
- D-Fructose 6-phosphate => D-Mannose 6-phosphate. D-Mannose 6-phosphate <=> D-Fructose 6-phosphate (R00772, EC 5.3.1.8). Catalysed by mannose-6-phosphate isomerase: manA (DMB37_13850).
- D-Mannose 1-phosphate => GDP-mannose. GTP + D-Mannose 1-phosphate <=> Diphosphate + GDP-mannose (R00885, EC 2.7.7.13). Catalysed by mannose-1-phosphate guanylyltransferase: DMB37_13905.
- Glycine => 5-Aminolevulinate. Succinyl-CoA + Glycine <=> 5-Aminolevulinate + CoA + CO2 (R00830, EC 2.3.1.37). Catalysed by 5-aminolevulinate synthase: hemA (DMB37_34605).
- D-Glucose 1-phosphate => UDP-glucose. UTP + D-Glucose 1-phosphate <=> Diphosphate + UDP-glucose (R00289, EC 2.7.7.9). Catalysed by UTP--glucose-1-phosphate uridylyltransferase: DMB37_16300, DMB37_32375.
- UDP-glucose => UDP-glucuronate. UDP-glucose + H2O + 2 NAD+ <=> UDP-glucuronate + 2 NADH + 2 H+ (R00286, EC 1.1.1.22). Catalysed by UDPglucose 6-dehydrogenase: DMB37_03780, DMB37_19220.
- 2-Oxo-3-hydroxy-4-phosphobutanoate <=> O-Phospho-4-hydroxy-L-threonine. O-Phospho-4-hydroxy-L-threonine + 2-Oxoglutarate <=> 2-Oxo-3-hydroxy-4-phosphobutanoate + L-Glutamate (R05085, EC 2.6.1.52). Catalysed by phosphoserine aminotransferase: DMB37_24655.
- Pyridoxine phosphate => Pyridoxal phosphate. Pyridoxine phosphate + Oxygen <=> Hydrogen peroxide + Pyridoxal phosphate (R00278, EC 1.4.3.5). Catalysed by pyridoxamine 5'-phosphate oxidase: pdxH (DMB37_24675).
- Thiamin monophosphate => Thiamine. Thiamin monophosphate + H2O <=> Thiamine + Orthophosphate (R02135, EC 3.1.3.1). Catalysed by alkaline phosphatase: DMB37_12875.
- (2S)-2-Phospholactate => (2S)-Lactyl-2-diphospho-5'-guanosine. (2S)-2-Phospholactate + GTP <=> (2S)-Lactyl-2-diphospho-5'-guanosine + Diphosphate (R09397, EC 2.7.7.68). Catalysed by 2-phospho-L-lactate/phosphoenolpyruvate guanylyltransferase: cofC (DMB37_10555).
- (2S)-Lactyl-2-diphospho-5'-guanosine + 7,8-Didemethyl-8-hydroxy-5-deazariboflavin => Coenzyme F420-0. 7,8-Didemethyl-8-hydroxy-5-deazariboflavin + (2S)-Lactyl-2-diphospho-5'-guanosine <=> Coenzyme F420-0 + GMP (R09398, EC 2.7.8.28). Catalysed by LPPG:FO 2-phospho-L-lactate transferase: DMB37_13820.
- 6-Amino-6-deoxyfutalosine => Futalosine. 6-Amino-6-deoxyfutalosine + H2O <=> Futalosine + Ammonia (R10695, EC 3.5.4.40). Catalysed by aminodeoxyfutalosine deaminase: add (DMB37_04450).
- (2R)-O-Phospho-3-sulfolactate => (2R)-3-Sulfolactate. (2R)-O-Phospho-3-sulfolactate + H2O <=> (2R)-3-Sulfolactate + Orthophosphate (R05789, EC 3.1.3.71). Catalysed by 2-phosphosulfolactate phosphatase: DMB37_38650.
- 3-Sulfopyruvate => Sulfoacetaldehyde. 3-Sulfopyruvate <=> Sulfoacetaldehyde + CO2 (R05774, EC 4.1.1.79). Catalysed by sulfopyruvate decarboxylase subunit alpha: DMB37_06180; sulfopyruvate decarboxylase subunit beta: DMB37_06175.
- 3-Aminopropanal => beta-Alanine. 3-Aminopropanal + NAD+ + H2O <=> beta-Alanine + NADH + H+ (R00904, EC 1.2.1.3). Catalysed by aldehyde dehydrogenase (NAD+): DMB37_00275, DMB37_19735.
- 8-Amino-7-(carboxyamino)nonanoate => Dethiobiotin. 8-Amino-7-(carboxyamino)nonanoate + ATP <=> Dethiobiotin + ADP + Orthophosphate (R12934, EC 6.3.3.3). Catalysed by dethiobiotin synthetase: DMB37_32650.
- L-Glutamate => gamma-L-Glutamyl-L-cysteine. ATP + L-Glutamate + L-Cysteine <=> ADP + Orthophosphate + gamma-L-Glutamyl-L-cysteine (R00894, EC 6.3.2.2). Catalysed by glutamate---cysteine ligase: egtA (DMB37_15945).
- D-Ribose 5-phosphate + D-Glyceraldehyde 3-phosphate + L-Glutamine => Pyridoxal phosphate. D-Ribose 5-phosphate + D-Glyceraldehyde 3-phosphate + L-Glutamine <=> Pyridoxal phosphate + L-Glutamate + 3 H2O + Orthophosphate (R10089, EC 4.3.3.6). Catalysed by pyridoxal 5'-phosphate synthase pdxS subunit: DMB37_07910; pyridoxal 5'-phosphate synthase pdxT subunit: DMB37_07885.
- Chorismate => 4-Amino-4-deoxychorismate. Chorismate + L-Glutamine <=> 4-Amino-4-deoxychorismate + L-Glutamate (R01716, EC 2.6.1.85). Catalysed by para-aminobenzoate synthetase component II: DMB37_21155; para-aminobenzoate synthetase: pabB (DMB37_31230).
- 4-Amino-4-deoxychorismate => 4-Aminobenzoate. 4-Amino-4-deoxychorismate <=> 4-Aminobenzoate + Pyruvate (R05553, EC 4.1.3.38). Catalysed by 4-amino-4-deoxychorismate lyase: DMB37_24235.
- Phylloquinone => Phylloquinol. Phylloquinone + NADH + H+ <=> Phylloquinol + NAD+ (R03816, EC 1.6.5.2). Catalysed by NAD(P)H dehydrogenase (quinone): DMB37_31070, DMB37_40205; NAD(P)H dehydrogenase (quinone): DMB37_18275.
- Heme => Heme O. Heme + H2O + trans,trans-Farnesyl diphosphate <=> Heme O + Diphosphate (R07411, EC 2.5.1.141). Catalysed by heme o synthase: DMB37_06915.
- Heme O => Heme A. Heme O + H2O + 2 Acceptor <=> Heme A + 2 Reduced acceptor (R07412, EC 1.17.99.9). Catalysed by heme a synthase: DMB37_06805.
- GTP => 7,8-Dihydroneopterin 3'-triphosphate. GTP + H2O <=> 7,8-Dihydroneopterin 3'-triphosphate + Formate (R00424, EC 3.5.4.16). Catalysed by GTP cyclohydrolase IA: folE.
- 4-Methyl-5-(2-phosphooxyethyl)thiazole + 4-Amino-5-hydroxymethyl-2-methylpyrimidine diphosphate => Thiamin monophosphate. 4-Amino-5-hydroxymethyl-2-methylpyrimidine diphosphate + 4-Methyl-5-(2-phosphooxyethyl)thiazole <=> Diphosphate + Thiamin monophosphate (R03223, EC 2.5.1.3). Catalysed by thiamine-phosphate pyrophosphorylase: DMB37_18755.
- Menaquinone => Menaquinol. Menaquinone + H+ + NADH <=> Menaquinol + NAD+ (R02964, EC 1.6.5.2). Catalysed by NAD(P)H dehydrogenase (quinone): DMB37_31070, DMB37_40205; NAD(P)H dehydrogenase (quinone): DMB37_18275.
- NAD+ => NADP+. ATP + NAD+ <=> ADP + NADP+ (R00104, EC 2.7.1.23). Catalysed by NAD+ kinase: DMB37_33870.
- Dihydrofolate <=> Folate. Dihydrofolate + NAD+ <=> Folate + NADH + H+ (R02235, EC 1.5.1.3). Catalysed by dihydrofolate reductase: DMB37_16590.
- Folate => Tetrahydrofolate. Tetrahydrofolate + 2 NAD+ <=> Folate + 2 NADH + 2 H+ (R00937, EC 1.5.1.3). Catalysed by dihydrofolate reductase: DMB37_16590.
- Tetrahydrofolate <=> THF-L-glutamate. ATP + Tetrahydrofolate + L-Glutamate <=> ADP + Orthophosphate + THF-L-glutamate (R00942, EC 6.3.2.17). Catalysed by dihydrofolate synthase / folylpolyglutamate synthase: DMB37_29780.
- Folate => Tetrahydrofolate. Tetrahydrofolate + 2 NADP+ <=> Folate + 2 NADPH + 2 H+ (R00940, EC 1.5.1.3). Catalysed by dihydrofolate reductase: DMB37_16590.
- Dihydrofolate <=> Folate. Dihydrofolate + NADP+ <=> Folate + NADPH + H+ (R02236, EC 1.5.1.3). Catalysed by dihydrofolate reductase: DMB37_16590.
- Thiamine => 5-(2-Hydroxyethyl)-4-methylthiazole + 4-Amino-5-hydroxymethyl-2-methylpyrimidine. Thiamine + H2O <=> 4-Amino-5-hydroxymethyl-2-methylpyrimidine + 5-(2-Hydroxyethyl)-4-methylthiazole + H+ (R02133, EC 3.5.99.2). Catalysed by thiaminase (transcriptional activator TenA): DMB37_30555.
- 4-Amino-5-hydroxymethyl-2-methylpyrimidine => 4-Amino-2-methyl-5-(phosphooxymethyl)pyrimidine. ATP + 4-Amino-5-hydroxymethyl-2-methylpyrimidine <=> ADP + 4-Amino-2-methyl-5-(phosphooxymethyl)pyrimidine (R03471, EC 2.7.1.49). Catalysed by hydroxymethylpyrimidine/phosphomethylpyrimidine kinase: thiD.
- Enzyme N6-(dihydrolipoyl)lysine <=> Enzyme N6-(lipoyl)lysine. Enzyme N6-(dihydrolipoyl)lysine + NAD+ <=> Enzyme N6-(lipoyl)lysine + NADH + H+ (R07618, EC 1.8.1.4). Catalysed by dihydrolipoyl dehydrogenase: lpdA (DMB37_18295).
- L-Methionine => S-Adenosyl-L-methionine. Orthophosphate + Diphosphate + S-Adenosyl-L-methionine <=> ATP + L-Methionine + H2O (R00177, EC 2.5.1.6). Catalysed by S-adenosylmethionine synthetase: DMB37_07240.
- Nicotinamide => Nicotinate. Nicotinamide + H2O <=> Nicotinate + Ammonia (R01268, EC 3.5.1.19). Catalysed by nicotinamidase/pyrazinamidase: DMB37_27380.
- Nicotinate => Nicotinate D-ribonucleotide. Nicotinate D-ribonucleotide + Diphosphate + ADP + Orthophosphate <=> Nicotinate + 5-Phospho-alpha-D-ribose 1-diphosphate + ATP + H2O + H+ (R01724, EC 6.3.4.21). Catalysed by nicotinate phosphoribosyltransferase: DMB37_27385.
- Cob(I)alamin => Cobamide coenzyme. ATP + Cob(I)alamin <=> Triphosphate + Cobamide coenzyme (R01492, EC 2.5.1.17). Catalysed by cob(I)alamin adenosyltransferase: DMB37_27200; cob(I)alamin adenosyltransferase: cobO.
- 3-(4-Hydroxyphenyl)pyruvate => Homogentisate. 3-(4-Hydroxyphenyl)pyruvate + Oxygen <=> Homogentisate + CO2 (R02521, EC 1.13.11.27). Catalysed by 4-hydroxyphenylpyruvate dioxygenase: hppD (DMB37_03880), hppD (DMB37_17020).
- L-Cysteine => [Enzyme]-S-sulfanylcysteine. [Enzyme]-cysteine + L-Cysteine <=> [Enzyme]-S-sulfanylcysteine + L-Alanine (R07460, EC 2.8.1.7). Catalysed by cysteine desulfurase: DMB37_10985, DMB37_37115.
- Reduced FMN => Dimethylbenzimidazole. Reduced FMN + Oxygen <=> Dimethylbenzimidazole + D-Erythrose 4-phosphate + H2O (R09083, EC 1.13.11.79). Catalysed by 5,6-dimethylbenzimidazole synthase: bluB (DMB37_13710).
- 7,8-Dihydrobiopterin => Tetrahydrobiopterin. Tetrahydrobiopterin + NADP+ <=> 7,8-Dihydrobiopterin + NADPH + H+ (R11765, EC 1.5.1.3). Catalysed by dihydrofolate reductase: DMB37_16590.
- THF-polyglutamate <=> THF-polyglutamate. ATP + THF-polyglutamate(n) + L-Glutamate <=> ADP + Orthophosphate + THF-polyglutamate(n+1) (R04241, EC 6.3.2.17). Catalysed by dihydrofolate synthase / folylpolyglutamate synthase: DMB37_29780.

Modules complete in this genome:
- Tetrahydrofolate biosynthesis, GTP => THF (M00126)
- Adenine ribonucleotide biosynthesis, IMP => ADP,ATP (M00049)
- Pyrimidine ribonucleotide biosynthesis, UMP => UDP/UTP,CDP/CTP (M00052)
- NAD biosynthesis, aspartate => quinolinate => NAD (M00115)
- Pantothenate biosynthesis, valine/L-aspartate => pantothenate (M00119)
- Coenzyme A biosynthesis, pantothenate => CoA (M00120)
- Heme biosynthesis, plants and bacteria, glutamate => heme (M00121)
- Cobalamin biosynthesis, cobyrinate a,c-diamide => cobalamin (M00122)
- Biotin biosynthesis, pimeloyl-ACP/CoA => biotin (M00123)
- Siroheme biosynthesis, glutamyl-tRNA => siroheme (M00846)
- Lipoic acid biosynthesis, plants and bacteria, octanoyl-ACP => dihydrolipoyl-E2/H (M00881)
- Heme biosynthesis, bacteria, glutamyl-tRNA => coproporphyrin III => heme (M00926)
- Pyridoxal phosphate biosynthesis, R5P + glyceraldehyde-3P + glutamine => pyridoxal-P (M00916)
